One subsystem of AGORA2 Salmonella enterica subsp enterica serovar Heidelberg str 41566, a genome-scale metabolic model of Salmonella enterica subsp enterica serovar Heidelberg str 41566, version 2.01: 13 reactions and 35 genes.

1. 2-Hydroxy-3-oxoadipate glyoxylate-lyase (carboxylating)
   2-Hydroxy-3-oxoadipate + CO2 <=> 2-Oxoglutarate + glyoxylate + H+  (cytosol)
   Genes: SEEH1566_RS47720

2. glyoxalate carboligase, EC 4.1.1.47
   2 glyoxylate + H+ => 2-Hydroxy-3-oxopropanoate + CO2  (cytosol)
   Genes: WP_001096865.1 or SEEH1566_RS45695

3. hydroxypyruvate isomerase, EC 5.3.1.22
   3-hydroxypyruvate <=> 2-Hydroxy-3-oxopropanoate  (cytosol)
   Genes: SEEH1566_RS45700 or SEEH1566_RS25640 or WP_000943590.1 or WP_001136888.1

4. tartronate semialdehyde reductase irreversible
   2-Hydroxy-3-oxopropanoate + H+ + NADH => D-glycerate + NAD+  (cytosol)
   Genes: (WP_000178106.1 or SEEH1566_RS31550 or WP_000765810.1 or SEEH1566_RS45705) or (SEEH1566_RS45705 or SEEH1566_RS31550 or WP_000765810.1 or WP_000178106.1)

5. Glycerate Kinase, EC 2.7.1.165, 2.7.1.31
   ATP + D-glycerate => D-Glycerate 2-phosphate + ADP + H+  (cytosol)
   Genes: SEEH1566_RS38455 or SEEH1566_RS32105

6. tartronate semialdehyde reductase, NADP, EC 1.1.1.60
   2-Hydroxy-3-oxopropanoate + H+ + NADPH <=> D-glycerate + NADP+  (cytosol)
   Genes: (SEEH1566_RS45705 or WP_000178106.1 or WP_000765810.1 or SEEH1566_RS31550) or (SEEH1566_RS45705 or WP_000178106.1 or WP_000765810.1 or SEEH1566_RS31550)

7. Glyoxylate Oxidase
   glyoxylate + H2O + NAD+ => 2 H+ + NADH + oxalate(2-)  (cytosol)
   Genes: WP_000153505.1 or SEEH1566_RS26805 or WP_000183988.1 or WP_001097680.1

8. Glyoxylate synthase, reversible, EC 2.3.3.9
   CoA + H+ + L-malate <=> Acetyl-CoA + glyoxylate + H2O  (cytosol)
   Genes: 1124942.3.1088_44.peg

9. formamidase, EC 3.5.1.49
   Formamide + H2O => Formate + Ammonium  (cytosol)

10. Formate Dehydrogenase, EC 1.2.1.2
   Formate + NAD+ => CO2 + NADH  (cytosol)
   Genes: SEEH1566_RS39040 or (SEEH1566_RS0124510 or SEEH1566_RS0124505) or SEEH1566_RS39045 or (SEEH1566_RS0124180 or SEEH1566_RS0124175) or SEEH1566_RS32660 or SEEH1566_RS32665 or SEEH1566_RS32670

11. lacaldehyde reductase (S-propane-1,2-diol forming), EC 1.1.1.77
   H+ + (S)-lactaldehyde + NADH <=> (S)-propane-1,2-diol + NAD+  (cytosol)
   Genes: (SEEH1566_RS25960 or WP_000013557.1 or WP_000009250.1) or (WP_000009250.1 or SEEH1566_RS25960 or WP_000013557.1)

12. Phosphoglycolate Phosphatase, EC 3.1.3.18
   2-phosphonatoglycolate(3-) + H2O => glycolate + phosphate  (cytosol)
   Genes: SEEH1566_RS33350 or WP_000359657.1

13. L(+)-tartrate dehydratase, EC 4.2.1.32
   L-tartrate => H2O + Oxaloacetate  (cytosol)
   Genes: SEEH1566_RS40450 or (SEEH1566_RS29695 or SEEH1566_RS40445)

Subsystem: Glyoxylate and dicarboxylate metabolism